Carbon metabolism - Frederiksenia canicola
KEGG pathway fcl01200
Organism: Frederiksenia canicola (Prokaryotes > Bacteria > other Gammaproteobacteria > Frederiksenia)
Projected from a reference pathway through KEGG orthologs, so not all of it need apply to this organism.
Class: Pathway map

Carbon metabolism is the most basic aspect of life. This map presents an overall view of central carbon metabolism, where the number of carbons is shown for each compound denoted by a circle, excluding a cofactor (CoA, CoM, THF, or THMPT) that is replaced by an asterisk. The map contains carbon utilization pathways of glycolysis (map00010), pentose phosphate pathway (map00030), and citrate cycle (map00020), and six known carbon fixation pathways (map00710 and map00720) as well as some pathways of methane metabolism (map00680). The six carbon fixation pathways are: (1) reductive pentose phosphate cycle (Calvin cycle) in plants and cyanobacteria that perform oxygenic photosynthesis, (2) reductive citrate cycle in photosynthetic green sulfur bacteria and some chemolithoautotrophs, (3) 3-hydroxypropionate bi-cycle in photosynthetic green nonsulfur bacteria, two variants of 4-hydroxybutyrate pathways in Crenarchaeota called (4) hydroxypropionate-hydroxybutyrate cycle and (5) dicarboxylate-hydroxybutyrate cycle, and (6) reductive acetyl-CoA pathway in methanogenic bacteria.

Pentose phosphate pathway (Pentose phosphate cycle) (module M00004, complete in this genome)
(1) beta-D-Glucose 6-phosphate => D-Glucono-1,5-lactone 6-phosphate. beta-D-Glucose 6-phosphate + NADP+ <=> D-Glucono-1,5-lactone 6-phosphate + NADPH + H+ (R02736, EC 1.1.1.363, 1.1.1.49). Catalysed by glucose-6-phosphate 1-dehydrogenase: A4G17_05195. Alternatively: beta-D-Glucose 6-phosphate + NAD+ <=> D-Glucono-1,5-lactone 6-phosphate + NADH + H+ (R10907, EC 1.1.1.363). Catalysed by glucose-6-phosphate 1-dehydrogenase: A4G17_05195.
(2) D-Glucono-1,5-lactone 6-phosphate => 6-Phospho-D-gluconate. D-Glucono-1,5-lactone 6-phosphate + H2O <=> 6-Phospho-D-gluconate (R02035, EC 3.1.1.31). Catalysed by 6-phosphogluconolactonase: A4G17_05200.
(3) 6-Phospho-D-gluconate => D-Ribulose 5-phosphate. 6-Phospho-D-gluconate + NADP+ <=> D-Ribulose 5-phosphate + CO2 + NADPH + H+ (R01528, EC 1.1.1.44). Catalysed by 6-phosphogluconate dehydrogenase: A4G17_05210. Alternatively: 6-Phospho-D-gluconate + NAD+ <=> D-Ribulose 5-phosphate + CO2 + NADH + H+ (R10221, EC 1.1.1.343). Catalysed by 6-phosphogluconate dehydrogenase: A4G17_05210.
(4) D-Ribulose 5-phosphate <=> D-Xylulose 5-phosphate (R01529, EC 5.1.3.1). Catalysed by ribulose-phosphate 3-epimerase: A4G17_04200.
(5) From the product of step 3: D-Ribulose 5-phosphate <=> D-Ribose 5-phosphate. D-Ribose 5-phosphate <=> D-Ribulose 5-phosphate (R01056, EC 5.3.1.6). Catalysed by ribose 5-phosphate isomerase A: A4G17_00965.
(6) D-Ribose 5-phosphate + D-Xylulose 5-phosphate <=> Sedoheptulose 7-phosphate + D-Glyceraldehyde 3-phosphate. Sedoheptulose 7-phosphate + D-Glyceraldehyde 3-phosphate <=> D-Ribose 5-phosphate + D-Xylulose 5-phosphate (R01641, EC 2.2.1.1). Catalysed by transketolase: A4G17_06155.
(7) Sedoheptulose 7-phosphate + D-Glyceraldehyde 3-phosphate <=> D-Erythrose 4-phosphate + D-Fructose 6-phosphate (R08575, EC 2.2.1.2). Catalysed by transaldolase: A4G17_00600.
(8) D-Erythrose 4-phosphate + D-Xylulose 5-phosphate <=> D-Fructose 6-phosphate + D-Glyceraldehyde 3-phosphate. D-Fructose 6-phosphate + D-Glyceraldehyde 3-phosphate <=> D-Erythrose 4-phosphate + D-Xylulose 5-phosphate (R01067, EC 2.2.1.1). Catalysed by transketolase: A4G17_06155.
(9) D-Fructose 6-phosphate <=> alpha-D-Glucose 6-phosphate. alpha-D-Glucose 6-phosphate <=> D-Fructose 6-phosphate (R13199, EC 5.3.1.9). Catalysed by glucose-6-phosphate isomerase: A4G17_05050.
(10) alpha-D-Glucose 6-phosphate <=> beta-D-Glucose 6-phosphate (R02739, EC 5.3.1.9). Catalysed by glucose-6-phosphate isomerase: A4G17_05050.

Citrate cycle (TCA cycle, Krebs cycle) (module M00009, complete in this genome)
(1) Acetyl-CoA + Oxaloacetate <=> Citrate. Citrate + CoA <=> Acetyl-CoA + H2O + Oxaloacetate (R00351, EC 2.3.3.1). Catalysed by citrate synthase: A4G17_07480.
(2) Citrate => Isocitrate. Citrate <=> cis-Aconitate + H2O (R01325, EC 4.2.1.3). Catalysed by aconitate hydratase 2 / 2-methylisocitrate dehydratase: A4G17_07475. Then: Isocitrate <=> cis-Aconitate + H2O (R01900, EC 4.2.1.3). Catalysed by aconitate hydratase 2 / 2-methylisocitrate dehydratase: A4G17_07475. Alternatively: Citrate <=> Isocitrate (R01324, EC 4.2.1.3). Catalysed by aconitate hydratase 2 / 2-methylisocitrate dehydratase: A4G17_07475.
(3) Isocitrate => 2-Oxoglutarate. Isocitrate + NADP+ <=> Oxalosuccinate + NADPH + H+ (R01899, EC 1.1.1.42). Catalysed by isocitrate dehydrogenase: A4G17_07470. Then: Oxalosuccinate <=> 2-Oxoglutarate + CO2 (R00268, EC 1.1.1.42). Catalysed by isocitrate dehydrogenase: A4G17_07470. Alternatively: Isocitrate + NADP+ <=> 2-Oxoglutarate + CO2 + NADPH + H+ (R00267, EC 1.1.1.42). Catalysed by isocitrate dehydrogenase: A4G17_07470.
(4) 2-Oxoglutarate + Enzyme N6-(lipoyl)lysine => [Dihydrolipoyllysine-residue succinyltransferase] S-succinyldihydrolipoyllysine. 2-Oxoglutarate + Thiamin diphosphate <=> 3-Carboxy-1-hydroxypropyl-ThPP + CO2 (R00621, EC 1.2.4.2). Catalysed by 2-oxoglutarate dehydrogenase E1 component: A4G17_08855. Then: 3-Carboxy-1-hydroxypropyl-ThPP + Enzyme N6-(lipoyl)lysine <=> [Dihydrolipoyllysine-residue succinyltransferase] S-succinyldihydrolipoyllysine + Thiamin diphosphate (R03316, EC 1.2.4.2). Catalysed by 2-oxoglutarate dehydrogenase E1 component: A4G17_08855. Alternatively: 2-Oxoglutarate + Enzyme N6-(lipoyl)lysine <=> [Dihydrolipoyllysine-residue succinyltransferase] S-succinyldihydrolipoyllysine + CO2 (R01700, EC 1.2.4.2). Catalysed by 2-oxoglutarate dehydrogenase E1 component: A4G17_08855.
(5) [Dihydrolipoyllysine-residue succinyltransferase] S-succinyldihydrolipoyllysine => Succinyl-CoA + Enzyme N6-(dihydrolipoyl)lysine. Succinyl-CoA + Enzyme N6-(dihydrolipoyl)lysine <=> CoA + [Dihydrolipoyllysine-residue succinyltransferase] S-succinyldihydrolipoyllysine (R02570, EC 2.3.1.61). Catalysed by 2-oxoglutarate dehydrogenase E2 component (dihydrolipoamide succinyltransferase): A4G17_08860.
(6) Enzyme N6-(dihydrolipoyl)lysine => Enzyme N6-(lipoyl)lysine. Enzyme N6-(dihydrolipoyl)lysine + NAD+ <=> Enzyme N6-(lipoyl)lysine + NADH + H+ (R07618, EC 1.8.1.4). Catalysed by dihydrolipoyl dehydrogenase: A4G17_08125.
(7) Succinyl-CoA <=> Succinate. ATP + Succinate + CoA <=> ADP + Orthophosphate + Succinyl-CoA (R00405, EC 6.2.1.5). Catalysed by succinyl-CoA synthetase alpha subunit: A4G17_08870; succinyl-CoA synthetase beta subunit: A4G17_08865.
(8) Succinate <=> Fumarate. Quinone + Succinate <=> Hydroquinone + Fumarate (R02164, EC 1.3.5.1). Catalysed by succinate dehydrogenase flavoprotein subunit: A4G17_03450; succinate dehydrogenase iron-sulfur subunit: A4G17_03455; succinate dehydrogenase subunit C: A4G17_03460; succinate dehydrogenase subunit D: A4G17_03465.
(9) Fumarate <=> (S)-Malate. (S)-Malate <=> Fumarate + H2O (R01082, EC 4.2.1.2). Catalysed by fumarate hydratase, class II: A4G17_01790.
(10) (S)-Malate <=> Oxaloacetate. (S)-Malate + NAD+ <=> Oxaloacetate + NADH + H+ (R00342, EC 1.1.1.37). Catalysed by malate dehydrogenase: A4G17_09565.

Glycolysis, core module involving three-carbon compounds (module M00002, complete in this genome)
(1) Glycerone phosphate <=> D-Glyceraldehyde 3-phosphate. D-Glyceraldehyde 3-phosphate <=> Glycerone phosphate (R01015, EC 5.3.1.1). Catalysed by triosephosphate isomerase (TIM): A4G17_02705.
(2) D-Glyceraldehyde 3-phosphate <=> 3-Phospho-D-glyceroyl phosphate. D-Glyceraldehyde 3-phosphate + Orthophosphate + NAD+ <=> 3-Phospho-D-glyceroyl phosphate + NADH + H+ (R01061, EC 1.2.1.12). Catalysed by glyceraldehyde 3-phosphate dehydrogenase (phosphorylating): A4G17_05820.
(3) 3-Phospho-D-glyceroyl phosphate <=> 3-Phospho-D-glycerate. ATP + 3-Phospho-D-glycerate <=> ADP + 3-Phospho-D-glyceroyl phosphate (R01512, EC 2.7.2.3). Catalysed by phosphoglycerate kinase: A4G17_05340.
(4) 3-Phospho-D-glycerate <=> 2-Phospho-D-glycerate. 2-Phospho-D-glycerate <=> 3-Phospho-D-glycerate (R01518, EC 5.4.2.11). Catalysed by 2,3-bisphosphoglycerate-dependent phosphoglycerate mutase: gpmA (A4G17_06500).
(5) 2-Phospho-D-glycerate <=> Phosphoenolpyruvate. 2-Phospho-D-glycerate <=> Phosphoenolpyruvate + H2O (R00658, EC 4.2.1.11). Catalysed by enolase 1/2/3: A4G17_04715.
(6) Phosphoenolpyruvate => Pyruvate. ATP + Pyruvate <=> ADP + Phosphoenolpyruvate (R00200, EC 2.7.1.40). Catalysed by pyruvate kinase: A4G17_05600.

Serine biosynthesis, glycerate-3P => serine (module M00020, complete in this genome)
(1) 3-Phospho-D-glycerate => 3-Phosphonooxypyruvate. 3-Phospho-D-glycerate + NAD+ <=> 3-Phosphonooxypyruvate + NADH + H+ (R01513, EC 1.1.1.95). Catalysed by D-3-phosphoglycerate dehydrogenase / 2-oxoglutarate reductase: A4G17_00970.
(2) 3-Phosphonooxypyruvate => O-Phospho-L-serine. O-Phospho-L-serine + 2-Oxoglutarate <=> 3-Phosphonooxypyruvate + L-Glutamate (R04173, EC 2.6.1.52). Catalysed by phosphoserine aminotransferase: A4G17_07530.
(3) O-Phospho-L-serine => L-Serine. O-Phospho-L-serine + H2O <=> L-Serine + Orthophosphate (R00582, EC 3.1.3.3). Catalysed by phosphoserine phosphatase: A4G17_04755.

Cysteine biosynthesis, serine => cysteine (module M00021, complete in this genome)
(1) L-Serine => O-Acetyl-L-serine. L-Serine + Acetyl-CoA <=> O-Acetyl-L-serine + CoA (R00586, EC 2.3.1.30). Catalysed by serine O-acetyltransferase: A4G17_04195.
(2) O-Acetyl-L-serine + Hydrogen sulfide => L-Cysteine. O-Acetyl-L-serine + Hydrogen sulfide <=> L-Cysteine + Acetate (R00897, EC 2.5.1.47). Catalysed by cysteine synthase: A4G17_00220.

Phosphate acetyltransferase-acetate kinase pathway, acetyl-CoA => acetate (module M00579, complete in this genome)
(1) Acetyl-CoA <=> Acetyl phosphate. Acetyl-CoA + Orthophosphate <=> CoA + Acetyl phosphate (R00230, EC 2.3.1.8). Catalysed by phosphate acetyltransferase: A4G17_07050.
(2) Acetyl phosphate <=> Acetate. ATP + Acetate <=> ADP + Acetyl phosphate (R00315, EC 2.7.2.1). Catalysed by acetate kinase: A4G17_07055.

Reductive pentose phosphate cycle (Calvin cycle) (module M00165, partly present)
(1) CO2 + D-Ribulose 1,5-bisphosphate => 3-Phospho-D-glycerate. Reaction R00024. No gene is listed for this step.
(2) 3-Phospho-D-glycerate <=> 3-Phospho-D-glyceroyl phosphate. Reaction R01512 (A4G17_05340), as in step 3 of module M00002.
(3) 3-Phospho-D-glyceroyl phosphate <=> D-Glyceraldehyde 3-phosphate. Reaction R01061 (A4G17_05820), as in step 2 of module M00002.
(4) D-Glyceraldehyde 3-phosphate <=> Glycerone phosphate. Reaction R01015 (A4G17_02705), as in step 1 of module M00002.
(5) D-Glyceraldehyde 3-phosphate + Glycerone phosphate <=> D-Fructose 1,6-bisphosphate. D-Fructose 1,6-bisphosphate <=> Glycerone phosphate + D-Glyceraldehyde 3-phosphate (R01068, EC 4.1.2.13). Catalysed by fructose-bisphosphate aldolase, class II: A4G17_05345.
(6) D-Fructose 1,6-bisphosphate => D-Fructose 6-phosphate. D-Fructose 1,6-bisphosphate + H2O <=> D-Fructose 6-phosphate + Orthophosphate (R00762, EC 3.1.3.11). Catalysed by fructose-1,6-bisphosphatase II: A4G17_08355; fructose-1,6-bisphosphatase I: A4G17_04400.
(7) D-Fructose 6-phosphate + D-Glyceraldehyde 3-phosphate <=> D-Erythrose 4-phosphate + D-Xylulose 5-phosphate. Reaction R01067 (A4G17_06155), as in step 8 of module M00004.
(8) D-Erythrose 4-phosphate + Glycerone phosphate => Sedoheptulose 1,7-bisphosphate. Sedoheptulose 1,7-bisphosphate <=> Glycerone phosphate + D-Erythrose 4-phosphate (R01829, EC 4.1.2.13). Catalysed by fructose-bisphosphate aldolase, class II: A4G17_05345.
(9) From the product of step 7: D-Erythrose 4-phosphate + D-Fructose 6-phosphate <=> Sedoheptulose 7-phosphate + D-Glyceraldehyde 3-phosphate. Reaction R08575 (A4G17_00600), as in step 7 of module M00004.
(10) From the product of step 8: Sedoheptulose 1,7-bisphosphate => Sedoheptulose 7-phosphate. Reaction R01845. No gene is listed for this step.
(11) Sedoheptulose 7-phosphate + D-Glyceraldehyde 3-phosphate <=> D-Ribose 5-phosphate + D-Xylulose 5-phosphate. Reaction R01641 (A4G17_06155), as in step 6 of module M00004.
(12) D-Ribose 5-phosphate <=> D-Ribulose 5-phosphate. Reaction R01056 (A4G17_00965), as in step 5 of module M00004.
(13) From the product of step 11: D-Xylulose 5-phosphate <=> D-Ribulose 5-phosphate. Reaction R01529 (A4G17_04200), as in step 4 of module M00004.
(14) D-Ribulose 5-phosphate => D-Ribulose 1,5-bisphosphate. Reaction R01523. No gene is listed for this step.

C4-dicarboxylic acid cycle, phosphoenolpyruvate carboxykinase type (module M00170, partly present)
(1) Phosphoenolpyruvate => Oxaloacetate. Orthophosphate + Oxaloacetate <=> H2O + Phosphoenolpyruvate + CO2 (R00345, EC 4.1.1.31). Catalysed by phosphoenolpyruvate carboxylase: A4G17_06805.
(2) Oxaloacetate <=> L-Aspartate. Reaction R00355. No gene is listed for this step.
(3) L-Aspartate <=> Oxaloacetate. Reaction R00355. No gene is listed for this step.
(4) Oxaloacetate => Phosphoenolpyruvate. ATP + Oxaloacetate <=> ADP + Phosphoenolpyruvate + CO2 (R00341, EC 4.1.1.49). Catalysed by phosphoenolpyruvate carboxykinase (ATP): A4G17_08565.

Further reactions
  Acetyl-CoA => Malonyl-CoA. ATP + Acetyl-CoA + HCO3- <=> ADP + Orthophosphate + Malonyl-CoA (R00742, EC 6.4.1.2). Catalysed by acetyl-CoA carboxylase, biotin carboxylase subunit: A4G17_03705; acetyl-CoA carboxylase carboxyl transferase subunit alpha: A4G17_01660; acetyl-CoA carboxylase carboxyl transferase subunit beta: A4G17_07450; acetyl-CoA carboxylase biotin carboxyl carrier protein: A4G17_03710.
  3-Hydroxypropionyl-CoA => Propenoyl-CoA. 3-Hydroxypropionyl-CoA <=> Propenoyl-CoA + H2O (R03045, EC 4.2.1.17). Catalysed by 3-hydroxyacyl-CoA dehydrogenase / enoyl-CoA hydratase / 3-hydroxybutyryl-CoA epimerase: A4G17_05655.
  Crotonoyl-CoA <=> (S)-3-Hydroxybutanoyl-CoA. (S)-3-Hydroxybutanoyl-CoA <=> Crotonoyl-CoA + H2O (R03026, EC 4.2.1.17). Catalysed by 3-hydroxyacyl-CoA dehydrogenase / enoyl-CoA hydratase / 3-hydroxybutyryl-CoA epimerase: A4G17_05655.
  (S)-3-Hydroxybutanoyl-CoA <=> Acetoacetyl-CoA. (S)-3-Hydroxybutanoyl-CoA + NAD+ <=> Acetoacetyl-CoA + NADH + H+ (R01975, EC 1.1.1.35). Catalysed by 3-hydroxyacyl-CoA dehydrogenase / enoyl-CoA hydratase / 3-hydroxybutyryl-CoA epimerase: A4G17_05655.
  Acetoacetyl-CoA <=> Acetyl-CoA. 2 Acetyl-CoA <=> CoA + Acetoacetyl-CoA (R00238, EC 2.3.1.9). Catalysed by acetyl-CoA C-acetyltransferase: A4G17_03055.
  D-Fructose 6-phosphate => D-Fructose 1,6-bisphosphate. ATP + D-Fructose 6-phosphate <=> ADP + D-Fructose 1,6-bisphosphate (R00756, EC 2.7.1.11). Catalysed by 6-phosphofructokinase 1: A4G17_05055.
  Hydrogen peroxide => Oxygen. 2 Hydrogen peroxide <=> Oxygen + 2 H2O (R00009, EC 1.11.1.6). Catalysed by catalase: A4G17_06265.
  Glycine => L-Serine. 5,10-Methylenetetrahydrofolate + Glycine + H2O <=> Tetrahydrofolate + L-Serine (R00945, EC 2.1.2.1). Catalysed by glycine hydroxymethyltransferase: glyA (A4G17_08950).
  Glycine => Ammonia. Glycine + Tetrahydrofolate + NAD+ <=> 5,10-Methylenetetrahydrofolate + Ammonia + CO2 + NADH + H+ (R01221, EC 1.4.1.27). Catalysed by dihydrolipoyl dehydrogenase: A4G17_08125.
  Acetate => Acetyl-CoA. ATP + Acetate + CoA <=> AMP + Diphosphate + Acetyl-CoA (R00235, EC 6.2.1.1). Catalysed by acetyl-CoA synthetase: A4G17_03360.
  10-Formyltetrahydrofolate => 5,10-Methenyltetrahydrofolate. 5,10-Methenyltetrahydrofolate + H2O <=> 10-Formyltetrahydrofolate + H+ (R01655, EC 3.5.4.9). Catalysed by methylenetetrahydrofolate dehydrogenase (NADP+) / methenyltetrahydrofolate cyclohydrolase: A4G17_07000.
  5,10-Methenyltetrahydrofolate => 5,10-Methylenetetrahydrofolate. 5,10-Methylenetetrahydrofolate + NADP+ <=> 5,10-Methenyltetrahydrofolate + NADPH (R01220, EC 1.5.1.5). Catalysed by methylenetetrahydrofolate dehydrogenase (NADP+) / methenyltetrahydrofolate cyclohydrolase: A4G17_07000.
  5,10-Methylenetetrahydrofolate => 5-Methyltetrahydrofolate. 5-Methyltetrahydrofolate + NAD+ <=> 5,10-Methylenetetrahydrofolate + NADH + H+ (R07168, EC 1.5.1.54). Catalysed by methylenetetrahydrofolate reductase (NADH): A4G17_07465.
  (S)-Malate <=> Pyruvate + CO2. (S)-Malate + NADP+ <=> Pyruvate + CO2 + NADPH + H+ (R00216, EC 1.1.1.40). Catalysed by malate dehydrogenase (oxaloacetate-decarboxylating)(NADP+): A4G17_08490.
  Dihydrolipoylprotein => Lipoylprotein. Dihydrolipoylprotein + NAD+ <=> Lipoylprotein + NADH + H+ (R03815, EC 1.8.1.4). Catalysed by dihydrolipoyl dehydrogenase: A4G17_08125.
  D-Ribose 5-phosphate <=> 5-Phospho-alpha-D-ribose 1-diphosphate. ATP + D-Ribose 5-phosphate <=> AMP + 5-Phospho-alpha-D-ribose 1-diphosphate (R01049, EC 2.7.6.1). Catalysed by ribose-phosphate pyrophosphokinase: A4G17_08605.
  (Z)-But-2-ene-1,2,3-tricarboxylate <=> (2S,3R)-3-Hydroxybutane-1,2,3-tricarboxylate. (2S,3R)-3-Hydroxybutane-1,2,3-tricarboxylate <=> (Z)-But-2-ene-1,2,3-tricarboxylate + H2O (R04425, EC 4.2.1.99). Catalysed by aconitate hydratase 2 / 2-methylisocitrate dehydratase: A4G17_07475.
  Pyruvate => Acetyl-CoA. Pyruvate + CoA + NAD+ <=> Acetyl-CoA + CO2 + NADH + H+ (R00209, EC 1.2.1.104). Catalysed by pyruvate dehydrogenase E1 component: A4G17_08135; dihydrolipoyl dehydrogenase: A4G17_08125; pyruvate dehydrogenase E2 component (dihydrolipoyllysine-residue acetyltransferase): aceF (A4G17_08130).
  2-Oxoglutarate => Succinyl-CoA. 2-Oxoglutarate + CoA + NAD+ <=> Succinyl-CoA + CO2 + NADH + H+ (R08549, EC 1.2.1.105). Catalysed by 2-oxoglutarate dehydrogenase E1 component: A4G17_08855; dihydrolipoyl dehydrogenase: A4G17_08125; 2-oxoglutarate dehydrogenase E2 component (dihydrolipoamide succinyltransferase): A4G17_08860.
  alpha-D-Glucose 6-phosphate <=> beta-D-Fructose 6-phosphate (R02740, EC 5.3.1.9). Catalysed by glucose-6-phosphate isomerase: A4G17_05050.
  L-Serine => Ammonia + Pyruvate. L-Serine <=> Pyruvate + Ammonia (R00220, EC 4.3.1.17, 4.3.1.19). Catalysed by L-serine dehydratase: A4G17_06670; threonine dehydratase: A4G17_00955.
  Formate => CO2. Formate + NAD+ <=> H+ + CO2 + NADH (R00519, EC 1.17.1.9). Catalysed by formate dehydrogenase major subunit: A4G17_08915; formate dehydrogenase iron-sulfur subunit: A4G17_08910; formate dehydrogenase subunit gamma: A4G17_08905.
  D-Gluconic acid => 6-Phospho-D-gluconate. ATP + D-Gluconic acid <=> ADP + 6-Phospho-D-gluconate (R01737, EC 2.7.1.12). Catalysed by gluconokinase: idnK (A4G17_02120).
  D-Glucono-1,5-lactone => D-Gluconic acid. D-Glucono-1,5-lactone + H2O <=> D-Gluconic acid (R01519, EC 3.1.1.17). Catalysed by gluconolactonase: A4G17_02960.

Modules complete in this genome
  Serine biosynthesis, glycerate-3P => serine (M00020)
  Cysteine biosynthesis, serine => cysteine (M00021)
  Citrate cycle, first carbon oxidation, oxaloacetate => 2-oxoglutarate (M00010)
  Citrate cycle, second carbon oxidation, 2-oxoglutarate => oxaloacetate (M00011)
  Glycolysis, core module involving three-carbon compounds (M00002)
  Pentose phosphate pathway (Pentose phosphate cycle) (M00004)
  PRPP biosynthesis, ribose-5P => PRPP (M00005)
  Pentose phosphate pathway, oxidative phase, glucose-6P => ribulose-5P (M00006)
  Pentose phosphate pathway, non-oxidative phase, fructose-6P => ribose-5P (M00007)
  Citrate cycle (TCA cycle, Krebs cycle) (M00009)
  Phosphate acetyltransferase-acetate kinase pathway, acetyl-CoA => acetate (M00579)
  CAM (Crassulacean acid metabolism), dark (M00168)
  Pyruvate oxidation, pyruvate => acetyl-CoA (M00307)
